Metabolic pathways - Nothoprocta perdicaria (Chilean tinamou) (part 1 of 13)
KEGG pathway npd01100
Organism: Nothoprocta perdicaria (Chilean tinamou) (Eukaryotes > Animals > Birds > Palaeognathae)
Genes are placed on KEGG's reference pathway by orthology. The organism may not use every step.
Class: Pathway map

## Fatty acid biosynthesis, elongation (module M00083, complete in this genome)
1. Acetyl-[acyl-carrier protein] + Malonyl-[acyl-carrier protein] <=> Acetoacetyl-[acp]. Acetyl-[acyl-carrier protein] + Malonyl-[acyl-carrier protein] <=> Acetoacetyl-[acp] + CO2 + Acyl-carrier protein (R04355, EC 2.3.1.179, 2.3.1.85). Catalysed by fatty acid synthase, animal type: FASN (112945330); 3-oxoacyl-[acyl-carrier-protein] synthase II: OXSM (112952668).
2. Acetoacetyl-[acp] <=> (3R)-3-Hydroxybutanoyl-[acyl-carrier protein]. (3R)-3-Hydroxybutanoyl-[acyl-carrier protein] + NADP+ <=> Acetoacetyl-[acp] + NADPH + H+ (R04533, EC 2.3.1.85, 1.1.1.-). Catalysed by fatty acid synthase, animal type: FASN; carbonyl reductase 4 / 3-oxoacyl-[acyl-carrier protein] reductase beta subunit: CBR4 (112955409).
3. (3R)-3-Hydroxybutanoyl-[acyl-carrier protein] <=> But-2-enoyl-[acyl-carrier protein]. (3R)-3-Hydroxybutanoyl-[acyl-carrier protein] <=> But-2-enoyl-[acyl-carrier protein] + H2O (R04428, EC 2.3.1.85, 4.2.1.-). Catalysed by fatty acid synthase, animal type: FASN; 3-hydroxyacyl-thioester dehydratase, animal type: HTD2 (112958775).
4. But-2-enoyl-[acyl-carrier protein] <=> Butyryl-[acp]. Butyryl-[acp] + NADP+ <=> But-2-enoyl-[acyl-carrier protein] + NADPH + H+ (R04430, EC 2.3.1.85, 1.3.1.-). Catalysed by fatty acid synthase, animal type: FASN; mitochondrial enoyl-[acyl-carrier protein] reductase / trans-2-enoyl-CoA reductase: MECR (112950943).
5. Butyryl-[acp] + Malonyl-[acyl-carrier protein] <=> 3-Oxohexanoyl-[acp]. Butyryl-[acp] + Malonyl-[acyl-carrier protein] <=> 3-Oxohexanoyl-[acp] + CO2 + Acyl-carrier protein (R04952, EC 2.3.1.179, 2.3.1.85). Catalysed by fatty acid synthase, animal type: FASN; 3-oxoacyl-[acyl-carrier-protein] synthase II: OXSM.
6. 3-Oxohexanoyl-[acp] <=> (3R)-3-Hydroxyhexanoyl-[acyl-carrier protein]. (3R)-3-Hydroxyhexanoyl-[acyl-carrier protein] + NADP+ <=> 3-Oxohexanoyl-[acp] + NADPH + H+ (R04953, EC 2.3.1.85, 1.1.1.-). Catalysed by fatty acid synthase, animal type: FASN; carbonyl reductase 4 / 3-oxoacyl-[acyl-carrier protein] reductase beta subunit: CBR4.
7. (3R)-3-Hydroxyhexanoyl-[acyl-carrier protein] <=> trans-Hex-2-enoyl-[acp]. (3R)-3-Hydroxyhexanoyl-[acyl-carrier protein] <=> trans-Hex-2-enoyl-[acp] + H2O (R04954, EC 2.3.1.85, 4.2.1.-). Catalysed by fatty acid synthase, animal type: FASN; 3-hydroxyacyl-thioester dehydratase, animal type: HTD2.
8. trans-Hex-2-enoyl-[acp] <=> Hexanoyl-[acp]. Hexanoyl-[acp] + NADP+ <=> trans-Hex-2-enoyl-[acp] + NADPH + H+ (R04956, EC 2.3.1.85, 1.3.1.-). Catalysed by fatty acid synthase, animal type: FASN; mitochondrial enoyl-[acyl-carrier protein] reductase / trans-2-enoyl-CoA reductase: MECR.
9. Hexanoyl-[acp] + Malonyl-[acyl-carrier protein] <=> 3-Oxooctanoyl-[acp]. Hexanoyl-[acp] + Malonyl-[acyl-carrier protein] <=> 3-Oxooctanoyl-[acp] + CO2 + Acyl-carrier protein (R04957, EC 2.3.1.179, 2.3.1.85). Catalysed by fatty acid synthase, animal type: FASN; 3-oxoacyl-[acyl-carrier-protein] synthase II: OXSM.
10. 3-Oxooctanoyl-[acp] <=> (3R)-3-Hydroxyoctanoyl-[acyl-carrier protein]. (3R)-3-Hydroxyoctanoyl-[acyl-carrier protein] + NADP+ <=> 3-Oxooctanoyl-[acp] + NADPH + H+ (R04536, EC 2.3.1.85, 1.1.1.-). Catalysed by fatty acid synthase, animal type: FASN; carbonyl reductase 4 / 3-oxoacyl-[acyl-carrier protein] reductase beta subunit: CBR4.
11. (3R)-3-Hydroxyoctanoyl-[acyl-carrier protein] <=> trans-Oct-2-enoyl-[acp]. (3R)-3-Hydroxyoctanoyl-[acyl-carrier protein] <=> trans-Oct-2-enoyl-[acp] + H2O (R04537, EC 2.3.1.85, 4.2.1.-). Catalysed by fatty acid synthase, animal type: FASN; 3-hydroxyacyl-thioester dehydratase, animal type: HTD2.
12. trans-Oct-2-enoyl-[acp] <=> Octanoyl-[acp]. Octanoyl-[acp] + NADP+ <=> trans-Oct-2-enoyl-[acp] + NADPH + H+ (R04959, EC 2.3.1.85, 1.3.1.-). Catalysed by fatty acid synthase, animal type: FASN; mitochondrial enoyl-[acyl-carrier protein] reductase / trans-2-enoyl-CoA reductase: MECR.
13. Octanoyl-[acp] + Malonyl-[acyl-carrier protein] <=> 3-Oxodecanoyl-[acp]. Octanoyl-[acp] + Malonyl-[acyl-carrier protein] <=> 3-Oxodecanoyl-[acp] + CO2 + Acyl-carrier protein (R04960, EC 2.3.1.179, 2.3.1.85). Catalysed by fatty acid synthase, animal type: FASN; 3-oxoacyl-[acyl-carrier-protein] synthase II: OXSM.
14. 3-Oxodecanoyl-[acp] <=> (3R)-3-Hydroxydecanoyl-[acyl-carrier protein]. (3R)-3-Hydroxydecanoyl-[acyl-carrier protein] + NADP+ <=> 3-Oxodecanoyl-[acp] + NADPH (R04534, EC 2.3.1.85, 1.1.1.-). Catalysed by fatty acid synthase, animal type: FASN; carbonyl reductase 4 / 3-oxoacyl-[acyl-carrier protein] reductase beta subunit: CBR4.
15. (3R)-3-Hydroxydecanoyl-[acyl-carrier protein] <=> trans-Dec-2-enoyl-[acp]. (3R)-3-Hydroxydecanoyl-[acyl-carrier protein] <=> trans-Dec-2-enoyl-[acp] + H2O (R04535, EC 2.3.1.85, 4.2.1.-). Catalysed by fatty acid synthase, animal type: FASN; 3-hydroxyacyl-thioester dehydratase, animal type: HTD2.
16. trans-Dec-2-enoyl-[acp] <=> Decanoyl-[acp]. Decanoyl-[acp] + NADP+ <=> trans-Dec-2-enoyl-[acp] + NADPH + H+ (R04962, EC 2.3.1.85, 1.3.1.-). Catalysed by fatty acid synthase, animal type: FASN; mitochondrial enoyl-[acyl-carrier protein] reductase / trans-2-enoyl-CoA reductase: MECR.
17. Decanoyl-[acp] + Malonyl-[acyl-carrier protein] <=> 3-Oxododecanoyl-[acp]. Decanoyl-[acp] + Malonyl-[acyl-carrier protein] <=> 3-Oxododecanoyl-[acp] + CO2 + Acyl-carrier protein (R04963, EC 2.3.1.179, 2.3.1.85). Catalysed by fatty acid synthase, animal type: FASN; 3-oxoacyl-[acyl-carrier-protein] synthase II: OXSM.
18. 3-Oxododecanoyl-[acp] <=> (3R)-3-Hydroxydodecanoyl-[acyl-carrier protein]. (3R)-3-Hydroxydodecanoyl-[acyl-carrier protein] + NADP+ <=> 3-Oxododecanoyl-[acp] + NADPH + H+ (R04964, EC 2.3.1.85, 1.1.1.-). Catalysed by fatty acid synthase, animal type: FASN; carbonyl reductase 4 / 3-oxoacyl-[acyl-carrier protein] reductase beta subunit: CBR4.
19. (3R)-3-Hydroxydodecanoyl-[acyl-carrier protein] <=> trans-Dodec-2-enoyl-[acp]. (3R)-3-Hydroxydodecanoyl-[acyl-carrier protein] <=> trans-Dodec-2-enoyl-[acp] + H2O (R04965, EC 2.3.1.85, 4.2.1.-). Catalysed by fatty acid synthase, animal type: FASN; 3-hydroxyacyl-thioester dehydratase, animal type: HTD2.
20. trans-Dodec-2-enoyl-[acp] <=> Dodecanoyl-[acyl-carrier protein]. Dodecanoyl-[acyl-carrier protein] + NADP+ <=> trans-Dodec-2-enoyl-[acp] + NADPH + H+ (R04725, EC 2.3.1.85, 1.3.1.-). Catalysed by fatty acid synthase, animal type: FASN; mitochondrial enoyl-[acyl-carrier protein] reductase / trans-2-enoyl-CoA reductase: MECR.
21. Dodecanoyl-[acyl-carrier protein] + Malonyl-[acyl-carrier protein] <=> 3-Oxotetradecanoyl-[acp]. Dodecanoyl-[acyl-carrier protein] + Malonyl-[acyl-carrier protein] <=> 3-Oxotetradecanoyl-[acp] + CO2 + Acyl-carrier protein (R04726, EC 2.3.1.179, 2.3.1.85). Catalysed by fatty acid synthase, animal type: FASN; 3-oxoacyl-[acyl-carrier-protein] synthase II: OXSM.
22. 3-Oxotetradecanoyl-[acp] <=> (3R)-3-Hydroxytetradecanoyl-[acyl-carrier protein]. (3R)-3-Hydroxytetradecanoyl-[acyl-carrier protein] + NADP+ <=> 3-Oxotetradecanoyl-[acp] + NADPH + H+ (R04566, EC 2.3.1.85, 1.1.1.-). Catalysed by fatty acid synthase, animal type: FASN; carbonyl reductase 4 / 3-oxoacyl-[acyl-carrier protein] reductase beta subunit: CBR4.
23. (3R)-3-Hydroxytetradecanoyl-[acyl-carrier protein] <=> trans-Tetradec-2-enoyl-[acp]. (3R)-3-Hydroxytetradecanoyl-[acyl-carrier protein] <=> trans-Tetradec-2-enoyl-[acp] + H2O (R04568, EC 2.3.1.85, 4.2.1.-). Catalysed by fatty acid synthase, animal type: FASN; 3-hydroxyacyl-thioester dehydratase, animal type: HTD2.
24. trans-Tetradec-2-enoyl-[acp] <=> Tetradecanoyl-[acp]. Tetradecanoyl-[acp] + NADP+ <=> trans-Tetradec-2-enoyl-[acp] + NADPH + H+ (R04967, EC 2.3.1.85, 1.3.1.-). Catalysed by fatty acid synthase, animal type: FASN; mitochondrial enoyl-[acyl-carrier protein] reductase / trans-2-enoyl-CoA reductase: MECR.
25. Tetradecanoyl-[acp] + Malonyl-[acyl-carrier protein] <=> 3-Oxohexadecanoyl-[acp]. Tetradecanoyl-[acp] + Malonyl-[acyl-carrier protein] <=> 3-Oxohexadecanoyl-[acp] + CO2 + Acyl-carrier protein (R04968, EC 2.3.1.179, 2.3.1.85). Catalysed by fatty acid synthase, animal type: FASN; 3-oxoacyl-[acyl-carrier-protein] synthase II: OXSM.
26. 3-Oxohexadecanoyl-[acp] <=> (3R)-3-Hydroxypalmitoyl-[acyl-carrier protein]. (3R)-3-Hydroxypalmitoyl-[acyl-carrier protein] + NADP+ <=> 3-Oxohexadecanoyl-[acp] + NADPH + H+ (R04543, EC 2.3.1.85, 1.1.1.-). Catalysed by fatty acid synthase, animal type: FASN; carbonyl reductase 4 / 3-oxoacyl-[acyl-carrier protein] reductase beta subunit: CBR4.
27. (3R)-3-Hydroxypalmitoyl-[acyl-carrier protein] <=> trans-Hexadec-2-enoyl-[acp]. (3R)-3-Hydroxypalmitoyl-[acyl-carrier protein] <=> trans-Hexadec-2-enoyl-[acp] + H2O (R04544, EC 2.3.1.85, 4.2.1.-). Catalysed by fatty acid synthase, animal type: FASN; 3-hydroxyacyl-thioester dehydratase, animal type: HTD2.
28. trans-Hexadec-2-enoyl-[acp] <=> Hexadecanoyl-[acp]. Hexadecanoyl-[acp] + NADP+ <=> trans-Hexadec-2-enoyl-[acp] + NADPH + H+ (R04970, EC 2.3.1.85, 1.3.1.-). Catalysed by fatty acid synthase, animal type: FASN; mitochondrial enoyl-[acyl-carrier protein] reductase / trans-2-enoyl-CoA reductase: MECR.

## beta-Oxidation (module M00087, complete in this genome)
1. Palmitoyl-CoA <=> trans-Hexadec-2-enoyl-CoA. Palmitoyl-CoA + FAD <=> trans-Hexadec-2-enoyl-CoA + FADH2 (R01279, EC 1.3.3.6, 1.3.8.7, 1.3.8.8, 1.3.8.9). Catalysed by acyl-CoA oxidase: ACOX3 (112943036), ACOX1 (112953659); acyl-CoA dehydrogenase: ACADM (112950007); long-chain-acyl-CoA dehydrogenase: ACADL (112954273); very long chain acyl-CoA dehydrogenase: ACADVL (112947461).
2. trans-Hexadec-2-enoyl-CoA <=> (S)-3-Hydroxyhexadecanoyl-CoA. (S)-3-Hydroxyhexadecanoyl-CoA <=> trans-Hexadec-2-enoyl-CoA + H2O (R04738, EC 4.2.1.17). Catalysed by enoyl-CoA hydratase: ECHS1 (112948446); enoyl-CoA hydratase / 3-hydroxyacyl-CoA dehydrogenase / 3,2-trans-enoyl-CoA isomerase: EHHADH (112946774); enoyl-CoA hydratase / long-chain 3-hydroxyacyl-CoA dehydrogenase: HADHA (112956290).
3. (S)-3-Hydroxyhexadecanoyl-CoA <=> 3-Oxopalmitoyl-CoA. (S)-3-Hydroxyhexadecanoyl-CoA + NAD+ <=> 3-Oxopalmitoyl-CoA + NADH + H+ (R04737, EC 1.1.1.211, 1.1.1.35). Catalysed by 3-hydroxyacyl-CoA dehydrogenase: HADH (112957319); enoyl-CoA hydratase / 3-hydroxyacyl-CoA dehydrogenase / 3,2-trans-enoyl-CoA isomerase: EHHADH; enoyl-CoA hydratase / long-chain 3-hydroxyacyl-CoA dehydrogenase: HADHA.
4. 3-Oxopalmitoyl-CoA <=> Tetradecanoyl-CoA + Acetyl-CoA. Tetradecanoyl-CoA + Acetyl-CoA <=> CoA + 3-Oxopalmitoyl-CoA (R03991, EC 2.3.1.16). Catalysed by acetyl-CoA acyltransferase 2: ACAA2 (112947775); acetyl-CoA acyltransferase: HADHB (112956292); acetyl-CoA acyltransferase 1: ACAA1 (112958088).
5. Tetradecanoyl-CoA <=> trans-Tetradec-2-enoyl-CoA. Tetradecanoyl-CoA + FAD <=> trans-Tetradec-2-enoyl-CoA + FADH2 (R03990, EC 1.3.3.6, 1.3.8.7, 1.3.8.8, 1.3.8.9). Catalysed by acyl-CoA oxidase: ACOX3, ACOX1; acyl-CoA dehydrogenase: ACADM; long-chain-acyl-CoA dehydrogenase: ACADL; very long chain acyl-CoA dehydrogenase: ACADVL.
6. trans-Tetradec-2-enoyl-CoA <=> (S)-3-Hydroxytetradecanoyl-CoA. (S)-3-Hydroxytetradecanoyl-CoA <=> trans-Tetradec-2-enoyl-CoA + H2O (R04740, EC 4.2.1.17). Catalysed by enoyl-CoA hydratase: ECHS1; enoyl-CoA hydratase / 3-hydroxyacyl-CoA dehydrogenase / 3,2-trans-enoyl-CoA isomerase: EHHADH; enoyl-CoA hydratase / long-chain 3-hydroxyacyl-CoA dehydrogenase: HADHA.
7. (S)-3-Hydroxytetradecanoyl-CoA <=> 3-Oxotetradecanoyl-CoA. (S)-3-Hydroxytetradecanoyl-CoA + NAD+ <=> 3-Oxotetradecanoyl-CoA + NADH (R04739, EC 1.1.1.211, 1.1.1.35). Catalysed by 3-hydroxyacyl-CoA dehydrogenase: HADH; enoyl-CoA hydratase / 3-hydroxyacyl-CoA dehydrogenase / 3,2-trans-enoyl-CoA isomerase: EHHADH; enoyl-CoA hydratase / long-chain 3-hydroxyacyl-CoA dehydrogenase: HADHA.
8. 3-Oxotetradecanoyl-CoA <=> Lauroyl-CoA + Acetyl-CoA. Lauroyl-CoA + Acetyl-CoA <=> CoA + 3-Oxotetradecanoyl-CoA (R03858, EC 2.3.1.16). Catalysed by acetyl-CoA acyltransferase 2: ACAA2; acetyl-CoA acyltransferase: HADHB; acetyl-CoA acyltransferase 1: ACAA1.
9. Lauroyl-CoA <=> 2-trans-Dodecenoyl-CoA. Lauroyl-CoA + FAD <=> 2-trans-Dodecenoyl-CoA + FADH2 (R03857, EC 1.3.3.6, 1.3.8.7, 1.3.8.8). Catalysed by acyl-CoA oxidase: ACOX3, ACOX1; acyl-CoA dehydrogenase: ACADM; long-chain-acyl-CoA dehydrogenase: ACADL.
10. 2-trans-Dodecenoyl-CoA <=> (S)-3-Hydroxydodecanoyl-CoA. (S)-3-Hydroxydodecanoyl-CoA <=> 2-trans-Dodecenoyl-CoA + H2O (R04170, EC 4.2.1.17). Catalysed by enoyl-CoA hydratase: ECHS1; enoyl-CoA hydratase / 3-hydroxyacyl-CoA dehydrogenase / 3,2-trans-enoyl-CoA isomerase: EHHADH; enoyl-CoA hydratase / long-chain 3-hydroxyacyl-CoA dehydrogenase: HADHA.
11. (S)-3-Hydroxydodecanoyl-CoA <=> 3-Oxododecanoyl-CoA. (S)-3-Hydroxydodecanoyl-CoA + NAD+ <=> 3-Oxododecanoyl-CoA + NADH + H+ (R04741, EC 1.1.1.211, 1.1.1.35). Catalysed by 3-hydroxyacyl-CoA dehydrogenase: HADH; enoyl-CoA hydratase / 3-hydroxyacyl-CoA dehydrogenase / 3,2-trans-enoyl-CoA isomerase: EHHADH; enoyl-CoA hydratase / long-chain 3-hydroxyacyl-CoA dehydrogenase: HADHA.
12. 3-Oxododecanoyl-CoA <=> Decanoyl-CoA + Acetyl-CoA. Decanoyl-CoA + Acetyl-CoA <=> CoA + 3-Oxododecanoyl-CoA (R04742, EC 2.3.1.16). Catalysed by acetyl-CoA acyltransferase 2: ACAA2; acetyl-CoA acyltransferase: HADHB; acetyl-CoA acyltransferase 1: ACAA1.
13. Decanoyl-CoA <=> trans-Dec-2-enoyl-CoA. Decanoyl-CoA + FAD <=> trans-Dec-2-enoyl-CoA + FADH2 (R04754, EC 1.3.3.6, 1.3.8.7, 1.3.8.8). Catalysed by acyl-CoA oxidase: ACOX3, ACOX1; acyl-CoA dehydrogenase: ACADM; long-chain-acyl-CoA dehydrogenase: ACADL.
14. trans-Dec-2-enoyl-CoA <=> (S)-Hydroxydecanoyl-CoA. (S)-Hydroxydecanoyl-CoA <=> trans-Dec-2-enoyl-CoA + H2O (R04744, EC 4.2.1.17). Catalysed by enoyl-CoA hydratase: ECHS1; enoyl-CoA hydratase / 3-hydroxyacyl-CoA dehydrogenase / 3,2-trans-enoyl-CoA isomerase: EHHADH; enoyl-CoA hydratase / long-chain 3-hydroxyacyl-CoA dehydrogenase: HADHA.
15. (S)-Hydroxydecanoyl-CoA <=> 3-Oxodecanoyl-CoA. (S)-Hydroxydecanoyl-CoA + NAD+ <=> 3-Oxodecanoyl-CoA + NADH + H+ (R04743, EC 1.1.1.211, 1.1.1.35). Catalysed by 3-hydroxyacyl-CoA dehydrogenase: HADH; enoyl-CoA hydratase / 3-hydroxyacyl-CoA dehydrogenase / 3,2-trans-enoyl-CoA isomerase: EHHADH; enoyl-CoA hydratase / long-chain 3-hydroxyacyl-CoA dehydrogenase: HADHA.
16. 3-Oxodecanoyl-CoA <=> Octanoyl-CoA + Acetyl-CoA. Octanoyl-CoA + Acetyl-CoA <=> CoA + 3-Oxodecanoyl-CoA (R03778, EC 2.3.1.16). Catalysed by acetyl-CoA acyltransferase 2: ACAA2; acetyl-CoA acyltransferase: HADHB; acetyl-CoA acyltransferase 1: ACAA1.
17. Octanoyl-CoA <=> trans-Oct-2-enoyl-CoA. Octanoyl-CoA + FAD <=> trans-Oct-2-enoyl-CoA + FADH2 (R03777, EC 1.3.3.6, 1.3.8.7, 1.3.8.8). Catalysed by acyl-CoA oxidase: ACOX3, ACOX1; acyl-CoA dehydrogenase: ACADM; long-chain-acyl-CoA dehydrogenase: ACADL.
18. trans-Oct-2-enoyl-CoA <=> (S)-3-Hydroxyoctanoyl-CoA. (S)-3-Hydroxyoctanoyl-CoA <=> trans-Oct-2-enoyl-CoA + H2O (R04746, EC 4.2.1.17). Catalysed by enoyl-CoA hydratase: ECHS1; enoyl-CoA hydratase / 3-hydroxyacyl-CoA dehydrogenase / 3,2-trans-enoyl-CoA isomerase: EHHADH; enoyl-CoA hydratase / long-chain 3-hydroxyacyl-CoA dehydrogenase: HADHA.
19. (S)-3-Hydroxyoctanoyl-CoA <=> 3-Oxooctanoyl-CoA. (S)-3-Hydroxyoctanoyl-CoA + NAD+ <=> 3-Oxooctanoyl-CoA + NADH + H+ (R04745, EC 1.1.1.211, 1.1.1.35). Catalysed by 3-hydroxyacyl-CoA dehydrogenase: HADH; enoyl-CoA hydratase / 3-hydroxyacyl-CoA dehydrogenase / 3,2-trans-enoyl-CoA isomerase: EHHADH; enoyl-CoA hydratase / long-chain 3-hydroxyacyl-CoA dehydrogenase: HADHA.
20. 3-Oxooctanoyl-CoA <=> Hexanoyl-CoA + Acetyl-CoA. Hexanoyl-CoA + Acetyl-CoA <=> CoA + 3-Oxooctanoyl-CoA (R04747, EC 2.3.1.16). Catalysed by acetyl-CoA acyltransferase 2: ACAA2; acetyl-CoA acyltransferase: HADHB; acetyl-CoA acyltransferase 1: ACAA1.
21. Hexanoyl-CoA <=> trans-Hex-2-enoyl-CoA. Hexanoyl-CoA + FAD <=> trans-Hex-2-enoyl-CoA + FADH2 (R04751, EC 1.3.3.6, 1.3.8.1, 1.3.8.5, 1.3.8.7, 1.3.8.8). Catalysed by acyl-CoA oxidase: ACOX3, ACOX1; butyryl-CoA dehydrogenase: ACADS (112945779); acyl-CoA dehydrogenase: ACADM; long-chain-acyl-CoA dehydrogenase: ACADL; short-chain 2-methylacyl-CoA dehydrogenase: ACADSB (112947790).
22. trans-Hex-2-enoyl-CoA <=> (S)-Hydroxyhexanoyl-CoA. (S)-Hydroxyhexanoyl-CoA <=> trans-Hex-2-enoyl-CoA + H2O (R04749, EC 4.2.1.17). Catalysed by enoyl-CoA hydratase: ECHS1; enoyl-CoA hydratase / 3-hydroxyacyl-CoA dehydrogenase / 3,2-trans-enoyl-CoA isomerase: EHHADH; enoyl-CoA hydratase / long-chain 3-hydroxyacyl-CoA dehydrogenase: HADHA.
23. (S)-Hydroxyhexanoyl-CoA <=> 3-Oxohexanoyl-CoA. (S)-Hydroxyhexanoyl-CoA + NAD+ <=> 3-Oxohexanoyl-CoA + NADH + H+ (R04748, EC 1.1.1.211, 1.1.1.35). Catalysed by 3-hydroxyacyl-CoA dehydrogenase: HADH; enoyl-CoA hydratase / 3-hydroxyacyl-CoA dehydrogenase / 3,2-trans-enoyl-CoA isomerase: EHHADH; enoyl-CoA hydratase / long-chain 3-hydroxyacyl-CoA dehydrogenase: HADHA.
24. 3-Oxohexanoyl-CoA <=> Butanoyl-CoA + Acetyl-CoA. Acetyl-CoA + Butanoyl-CoA <=> CoA + 3-Oxohexanoyl-CoA (R01177, EC 2.3.1.16, 2.3.1.9). Catalysed by acetyl-CoA C-acetyltransferase: ACAT1 (112943766), ACAT2 (112951966); acetyl-CoA acyltransferase 2: ACAA2; acetyl-CoA acyltransferase: HADHB; acetyl-CoA acyltransferase 1: ACAA1.
25. Butanoyl-CoA <=> Crotonoyl-CoA. Butanoyl-CoA + FAD <=> FADH2 + Crotonoyl-CoA (R01175, EC 1.3.3.6, 1.3.8.1, 1.3.8.7). Catalysed by acyl-CoA oxidase: ACOX3, ACOX1; butyryl-CoA dehydrogenase: ACADS; acyl-CoA dehydrogenase: ACADM; short-chain 2-methylacyl-CoA dehydrogenase: ACADSB.
26. Crotonoyl-CoA <=> (S)-3-Hydroxybutanoyl-CoA. (S)-3-Hydroxybutanoyl-CoA <=> Crotonoyl-CoA + H2O (R03026, EC 4.2.1.17). Catalysed by enoyl-CoA hydratase: ECHS1; enoyl-CoA hydratase / 3-hydroxyacyl-CoA dehydrogenase / 3,2-trans-enoyl-CoA isomerase: EHHADH; enoyl-CoA hydratase / long-chain 3-hydroxyacyl-CoA dehydrogenase: HADHA.
27. (S)-3-Hydroxybutanoyl-CoA <=> Acetoacetyl-CoA. (S)-3-Hydroxybutanoyl-CoA + NAD+ <=> Acetoacetyl-CoA + NADH + H+ (R01975, EC 1.1.1.35). Catalysed by 3-hydroxyacyl-CoA dehydrogenase: HADH; enoyl-CoA hydratase / 3-hydroxyacyl-CoA dehydrogenase / 3,2-trans-enoyl-CoA isomerase: EHHADH.
28. Acetoacetyl-CoA <=> Acetyl-CoA. 2 Acetyl-CoA <=> CoA + Acetoacetyl-CoA (R00238, EC 2.3.1.16, 2.3.1.9). Catalysed by acetyl-CoA C-acetyltransferase: ACAT1, ACAT2; acetyl-CoA acyltransferase 2: ACAA2; acetyl-CoA acyltransferase: HADHB; acetyl-CoA acyltransferase 1: ACAA1.

## Fatty acid elongation in mitochondria (module M00085, complete in this genome)
1. Acyl-CoA + Acetyl-CoA => 3-Oxoacyl-CoA. Acyl-CoA + Acetyl-CoA <=> CoA + 3-Oxoacyl-CoA (R00391, EC 2.3.1.16). Catalysed by acetyl-CoA acyltransferase 2: ACAA2; acetyl-CoA acyltransferase: HADHB.
2. 3-Oxoacyl-CoA => (3S)-3-Hydroxyacyl-CoA. (3S)-3-Hydroxyacyl-CoA + NAD+ <=> 3-Oxoacyl-CoA + NADH + H+ (R01778, EC 1.1.1.211, 1.1.1.35). Catalysed by 3-hydroxyacyl-CoA dehydrogenase: HADH; enoyl-CoA hydratase / long-chain 3-hydroxyacyl-CoA dehydrogenase: HADHA.
3. (3S)-3-Hydroxyacyl-CoA => trans-2,3-Dehydroacyl-CoA. (3S)-3-Hydroxyacyl-CoA <=> trans-2,3-Dehydroacyl-CoA + H2O (R02685, EC 4.2.1.17). Catalysed by enoyl-CoA hydratase: ECHS1; enoyl-CoA hydratase / long-chain 3-hydroxyacyl-CoA dehydrogenase: HADHA.
4. trans-2,3-Dehydroacyl-CoA => Acyl-CoA. Acyl-CoA + NADP+ <=> trans-2,3-Dehydroacyl-CoA + NADPH + H+ (R07162, EC 1.3.1.38). Catalysed by mitochondrial enoyl-[acyl-carrier protein] reductase / trans-2-enoyl-CoA reductase: MECR.
5. From the substrate of step 1: Butanoyl-CoA + Acetyl-CoA <=> 3-Oxohexanoyl-CoA. Reaction R01177 (ACAT1, ACAT2, ACAA2, HADHB, ACAA1), as in step 24 of module M00087.
6. 3-Oxohexanoyl-CoA <=> (S)-Hydroxyhexanoyl-CoA. Reaction R04748 (HADH, EHHADH, HADHA), as in step 23 of module M00087.
7. (S)-Hydroxyhexanoyl-CoA <=> trans-Hex-2-enoyl-CoA. Reaction R04749 (ECHS1, EHHADH, HADHA), as in step 22 of module M00087.
8. trans-Hex-2-enoyl-CoA <=> Hexanoyl-CoA. trans-Hex-2-enoyl-CoA + NADPH + H+ <=> Hexanoyl-CoA + NADP+ (R06985, EC 1.3.1.38). Catalysed by mitochondrial enoyl-[acyl-carrier protein] reductase / trans-2-enoyl-CoA reductase: MECR.
9. Hexanoyl-CoA + Acetyl-CoA <=> 3-Oxooctanoyl-CoA. Reaction R04747 (ACAA2, HADHB, ACAA1), as in step 20 of module M00087.
10. 3-Oxooctanoyl-CoA <=> (S)-3-Hydroxyoctanoyl-CoA. Reaction R04745 (HADH, EHHADH, HADHA), as in step 19 of module M00087.
11. (S)-3-Hydroxyoctanoyl-CoA <=> trans-Oct-2-enoyl-CoA. Reaction R04746 (ECHS1, EHHADH, HADHA), as in step 18 of module M00087.
12. trans-Oct-2-enoyl-CoA <=> Octanoyl-CoA. Octanoyl-CoA + NADP+ <=> trans-Oct-2-enoyl-CoA + NADPH + H+ (R03776, EC 1.3.1.38). Catalysed by mitochondrial enoyl-[acyl-carrier protein] reductase / trans-2-enoyl-CoA reductase: MECR.
13. Octanoyl-CoA + Acetyl-CoA <=> 3-Oxodecanoyl-CoA. Reaction R03778 (ACAA2, HADHB, ACAA1), as in step 16 of module M00087.
14. 3-Oxodecanoyl-CoA <=> (S)-Hydroxydecanoyl-CoA. Reaction R04743 (HADH, EHHADH, HADHA), as in step 15 of module M00087.
15. (S)-Hydroxydecanoyl-CoA <=> trans-Dec-2-enoyl-CoA. Reaction R04744 (ECHS1, EHHADH, HADHA), as in step 14 of module M00087.
16. trans-Dec-2-enoyl-CoA <=> Decanoyl-CoA. Decanoyl-CoA + NADP+ <=> trans-Dec-2-enoyl-CoA + NADPH + H+ (R04753, EC 1.3.1.38). Catalysed by mitochondrial enoyl-[acyl-carrier protein] reductase / trans-2-enoyl-CoA reductase: MECR.
17. Decanoyl-CoA + Acetyl-CoA <=> 3-Oxododecanoyl-CoA. Reaction R04742 (ACAA2, HADHB, ACAA1), as in step 12 of module M00087.
18. 3-Oxododecanoyl-CoA <=> (S)-3-Hydroxydodecanoyl-CoA. Reaction R04741 (HADH, EHHADH, HADHA), as in step 11 of module M00087.
19. (S)-3-Hydroxydodecanoyl-CoA <=> 2-trans-Dodecenoyl-CoA. Reaction R04170 (ECHS1, EHHADH, HADHA), as in step 10 of module M00087.
20. 2-trans-Dodecenoyl-CoA <=> Lauroyl-CoA. Lauroyl-CoA + NADP+ <=> 2-trans-Dodecenoyl-CoA + NADPH + H+ (R03856, EC 1.3.1.38). Catalysed by mitochondrial enoyl-[acyl-carrier protein] reductase / trans-2-enoyl-CoA reductase: MECR.
21. Lauroyl-CoA + Acetyl-CoA <=> 3-Oxotetradecanoyl-CoA. Reaction R03858 (ACAA2, HADHB, ACAA1), as in step 8 of module M00087.
22. 3-Oxotetradecanoyl-CoA <=> (S)-3-Hydroxytetradecanoyl-CoA. Reaction R04739 (HADH, EHHADH, HADHA), as in step 7 of module M00087.
23. (S)-3-Hydroxytetradecanoyl-CoA <=> trans-Tetradec-2-enoyl-CoA. Reaction R04740 (ECHS1, EHHADH, HADHA), as in step 6 of module M00087.
24. trans-Tetradec-2-enoyl-CoA <=> Tetradecanoyl-CoA. Tetradecanoyl-CoA + NADP+ <=> trans-Tetradec-2-enoyl-CoA + NADPH + H+ (R03989, EC 1.3.1.38). Catalysed by mitochondrial enoyl-[acyl-carrier protein] reductase / trans-2-enoyl-CoA reductase: MECR.
25. Tetradecanoyl-CoA + Acetyl-CoA <=> 3-Oxopalmitoyl-CoA. Reaction R03991 (ACAA2, HADHB, ACAA1), as in step 4 of module M00087.
26. 3-Oxopalmitoyl-CoA <=> (S)-3-Hydroxyhexadecanoyl-CoA. Reaction R04737 (HADH, EHHADH, HADHA), as in step 3 of module M00087.
27. (S)-3-Hydroxyhexadecanoyl-CoA <=> trans-Hexadec-2-enoyl-CoA. Reaction R04738 (ECHS1, EHHADH, HADHA), as in step 2 of module M00087.
28. trans-Hexadec-2-enoyl-CoA <=> Palmitoyl-CoA. Palmitoyl-CoA + NADP+ <=> trans-Hexadec-2-enoyl-CoA + NADPH + H+ (R01278, EC 1.3.1.38). Catalysed by mitochondrial enoyl-[acyl-carrier protein] reductase / trans-2-enoyl-CoA reductase: MECR.

## Citrate cycle (TCA cycle, Krebs cycle) (module M00009, complete in this genome)
1. Acetyl-CoA + Oxaloacetate <=> Citrate. Citrate + CoA <=> Acetyl-CoA + H2O + Oxaloacetate (R00351, EC 2.3.3.1). Catalysed by citrate synthase: CS (112955623).
2. Citrate <=> Isocitrate. Citrate <=> cis-Aconitate + H2O (R01325, EC 4.2.1.3). Catalysed by aconitate hydratase: ACO2 (112946446), ACO1 (112948913). Then: Isocitrate <=> cis-Aconitate + H2O (R01900, EC 4.2.1.3). Catalysed by aconitate hydratase: ACO2, ACO1. Alternatively: Citrate <=> Isocitrate (R01324, EC 4.2.1.3). Catalysed by aconitate hydratase: ACO2, ACO1.
3. Isocitrate <=> 2-Oxoglutarate. Isocitrate + NADP+ <=> Oxalosuccinate + NADPH + H+ (R01899, EC 1.1.1.42). Catalysed by isocitrate dehydrogenase: IDH2 (112948356), IDH1 (112954632). Then: Oxalosuccinate <=> 2-Oxoglutarate + CO2 (R00268, EC 1.1.1.42). Catalysed by isocitrate dehydrogenase: IDH2, IDH1. Alternatively: Isocitrate + NADP+ <=> 2-Oxoglutarate + CO2 + NADPH + H+ (R00267, EC 1.1.1.42). Catalysed by isocitrate dehydrogenase: IDH2, IDH1. Alternatively: Isocitrate + NAD+ <=> 2-Oxoglutarate + CO2 + NADH + H+ (R00709, EC 1.1.1.41). Catalysed by isocitrate dehydrogenase (NAD+): IDH3A (112946719), IDH3B (112955335).
4. 2-Oxoglutarate + Enzyme N6-(lipoyl)lysine => [Dihydrolipoyllysine-residue succinyltransferase] S-succinyldihydrolipoyllysine. 2-Oxoglutarate + Thiamin diphosphate <=> 3-Carboxy-1-hydroxypropyl-ThPP + CO2 (R00621, EC 1.2.4.2). Catalysed by 2-oxoglutarate dehydrogenase E1 component: OGDHL (112950485), OGDH (112950519). Then: 3-Carboxy-1-hydroxypropyl-ThPP + Enzyme N6-(lipoyl)lysine <=> [Dihydrolipoyllysine-residue succinyltransferase] S-succinyldihydrolipoyllysine + Thiamin diphosphate (R03316, EC 1.2.4.2). Catalysed by 2-oxoglutarate dehydrogenase E1 component: OGDHL, OGDH. Alternatively: 2-Oxoglutarate + Enzyme N6-(lipoyl)lysine <=> [Dihydrolipoyllysine-residue succinyltransferase] S-succinyldihydrolipoyllysine + CO2 (R01700, EC 1.2.4.2). Catalysed by 2-oxoglutarate dehydrogenase E1 component: OGDHL, OGDH.
5. [Dihydrolipoyllysine-residue succinyltransferase] S-succinyldihydrolipoyllysine => Succinyl-CoA + Enzyme N6-(dihydrolipoyl)lysine. Succinyl-CoA + Enzyme N6-(dihydrolipoyl)lysine <=> CoA + [Dihydrolipoyllysine-residue succinyltransferase] S-succinyldihydrolipoyllysine (R02570, EC 2.3.1.61). Catalysed by 2-oxoglutarate dehydrogenase E2 component (dihydrolipoamide succinyltransferase): DLST (112958055).
6. Enzyme N6-(dihydrolipoyl)lysine <=> Enzyme N6-(lipoyl)lysine. Enzyme N6-(dihydrolipoyl)lysine + NAD+ <=> Enzyme N6-(lipoyl)lysine + NADH + H+ (R07618, EC 1.8.1.4). Catalysed by dihydrolipoyl dehydrogenase: DLD (112953330).
7. Succinyl-CoA <=> Succinate. GTP + Succinate + CoA <=> GDP + Orthophosphate + Succinyl-CoA (R00432, EC 6.2.1.4). Catalysed by succinyl-CoA synthetase alpha subunit: SUCLG1 (112943015); succinyl-CoA synthetase beta subunit: SUCLG2 (112958623), SUCLA2 (112959293). Alternatively: ITP + Succinate + CoA <=> IDP + Orthophosphate + Succinyl-CoA (R00727, EC 6.2.1.4). Catalysed by succinyl-CoA synthetase alpha subunit: SUCLG1; succinyl-CoA synthetase beta subunit: SUCLG2, SUCLA2.
8. Succinate <=> Fumarate. Quinone + Succinate <=> Hydroquinone + Fumarate (R02164, EC 1.3.5.1). Catalysed by succinate dehydrogenase (ubiquinone) flavoprotein subunit: SDHA (112947527); succinate dehydrogenase (ubiquinone) iron-sulfur subunit: SDHB (112959601); succinate dehydrogenase (ubiquinone) cytochrome b560 subunit: SDHC (112950600); succinate dehydrogenase (ubiquinone) membrane anchor subunit: SDHD (112948743).
9. Fumarate <=> (S)-Malate. (S)-Malate <=> Fumarate + H2O (R01082, EC 4.2.1.2). Catalysed by fumarate hydratase, class II: FH (112947531).
10. (S)-Malate <=> Oxaloacetate. (S)-Malate + NAD+ <=> Oxaloacetate + NADH + H+ (R00342, EC 1.1.1.37). Catalysed by malate dehydrogenase: MDH1 (112942924); malate dehydrogenase: MDH2 (112945372).

## Pentose phosphate pathway (Pentose phosphate cycle) (module M00004, complete in this genome)
1. beta-D-Glucose 6-phosphate <=> D-Glucono-1,5-lactone 6-phosphate. beta-D-Glucose 6-phosphate + NADP+ <=> D-Glucono-1,5-lactone 6-phosphate + NADPH + H+ (R02736, EC 1.1.1.363, 1.1.1.49). Catalysed by hexose-6-phosphate dehydrogenase: H6PD (112957379).
2. D-Glucono-1,5-lactone 6-phosphate <=> 6-Phospho-D-gluconate. D-Glucono-1,5-lactone 6-phosphate + H2O <=> 6-Phospho-D-gluconate (R02035, EC 3.1.1.31). Catalysed by 6-phosphogluconolactonase: PGLS (112954886); hexose-6-phosphate dehydrogenase: H6PD.
3. 6-Phospho-D-gluconate <=> D-Ribulose 5-phosphate. 6-Phospho-D-gluconate + NADP+ <=> D-Ribulose 5-phosphate + CO2 + NADPH + H+ (R01528, EC 1.1.1.44). Catalysed by 6-phosphogluconate dehydrogenase: PGD (112959592). Alternatively: 6-Phospho-D-gluconate + NAD+ <=> D-Ribulose 5-phosphate + CO2 + NADH + H+ (R10221, EC 1.1.1.343). Catalysed by 6-phosphogluconate dehydrogenase: PGD.
4. D-Ribulose 5-phosphate <=> D-Xylulose 5-phosphate (R01529, EC 5.1.3.1). Catalysed by ribulose-phosphate 3-epimerase: RPE (112956357).
5. From the product of step 3: D-Ribulose 5-phosphate <=> D-Ribose 5-phosphate. D-Ribose 5-phosphate <=> D-Ribulose 5-phosphate (R01056, EC 5.3.1.6). Catalysed by ribose 5-phosphate isomerase A: RPIA (112943041).
6. D-Ribose 5-phosphate + D-Xylulose 5-phosphate <=> Sedoheptulose 7-phosphate + D-Glyceraldehyde 3-phosphate. Sedoheptulose 7-phosphate + D-Glyceraldehyde 3-phosphate <=> D-Ribose 5-phosphate + D-Xylulose 5-phosphate (R01641, EC 2.2.1.1). Catalysed by transketolase: TKT (112953034).
7. Sedoheptulose 7-phosphate + D-Glyceraldehyde 3-phosphate <=> D-Erythrose 4-phosphate + D-Fructose 6-phosphate (R08575, EC 2.2.1.2). Catalysed by transaldolase: TALDO1 (112952054).
8. D-Erythrose 4-phosphate + D-Xylulose 5-phosphate <=> D-Fructose 6-phosphate + D-Glyceraldehyde 3-phosphate. D-Fructose 6-phosphate + D-Glyceraldehyde 3-phosphate <=> D-Erythrose 4-phosphate + D-Xylulose 5-phosphate (R01067, EC 2.2.1.1). Catalysed by transketolase: TKT.
